Starch and sucrose metabolism in Staphylococcus aureus M0312
Subsystem of AGORA2 Staphylococcus aureus M0312, a genome-scale metabolic model of Staphylococcus aureus M0312, version 2.01. It holds 5 reactions and 3 genes.

- H2O + Sucrose 6-phosphate → D-Fructose + D-Glucose 6-phosphate in the cytosol. beta-fructofuranosidase (EC 3.2.1.26), no gene assigned.
- H2O + Maltose → 2 D-glucose in the cytosol. Alpha-Glucosidase (EC 3.2.1.20), encoded by B961_RS09145.
- H2O + Maltose 6-phosphate → D-Glucose 6-phosphate + D-glucose in the cytosol. maltose-6-phosphate hydrolase (EC 3.2.1.122), no gene assigned.
- Acetyl-CoA + Maltose ⇌ Acetyl-maltose + CoA in the cytosol. maltose O-acetyltransferase (EC 2.3.1.79), encoded by B961_RS14995.
- H2O + alpha,alpha-Trehalose 6-phosphate → D-Glucose 6-phosphate + D-glucose in the cytosol. trehalose-6-phosphate hydrolase (EC 3.2.1.93), encoded by B961_RS18275.